Taurine and hypotaurine metabolism in Clostridioides difficile M68
Subsystem of 699037.5 (emmamglass/PATHGENN), a genome-scale metabolic model of Clostridioides difficile M68. It holds 3 reactions and 6 genes.
The model file names no subsystems; reactions are grouped by the subsystem or pathway that their identifiers have in BiGG, VMH, KEGG or MetaCyc, so a group may be only a fragment of its pathway.
Gene identifiers with a prefix, such as rtg:NCTC13098_06494, appear to be sequence matches in KEGG and can belong to other species.

- Phosphate + Acetyl-CoA <=> Acetylphosphate + CoA in the cytosol. Acetyl-Coa:Phosphate Acetyltransferase (EC 2.3.1.8), encoded by rtg:NCTC13098_06494 or pdc:CDIF630_02124 or cdc:CD196_2524.
- ATP + Acetate <=> ADP + Acetylphosphate in the cytosol. Acetate Kinase (Ec:2.7.2.1) (EC 2.7.2.15), encoded by cdf:CD630_11750.
- (5-L-Glutamyl)-peptide + Taurine <=> 5-Glutamyl-taurine + Peptide in the cytosol. (5-L-Glutamyl)-Peptide:Taurine 5-Glutamyltransferase (EC 2.3.2.2), encoded by hpaz:K756_11830 or cdf:CD630_15340.

Genes: rtg:NCTC13098_06494, pdc:CDIF630_02124, cdc:CD196_2524, hpaz:K756_11830, cdf:CD630_15340, cdf:CD630_11750